Starch and sucrose metabolism in Brachyspira pilosicoli P43/6/78
Subsystem of KBase model GCF_000325665.1, a genome-scale metabolic model of Brachyspira pilosicoli P43/6/78. It holds 8 reactions and 6 genes.
The model file names no subsystems; reactions are grouped by the subsystem or pathway that their identifiers have in BiGG, VMH, KEGG or MetaCyc, so a group may be only a fragment of its pathway.

1. ATP:alpha-D-glucose-1-phosphate adenylyltransferase, EC 2.7.7.27
   ATP + Glucose-1-phosphate <-> PPi + ADPglucose  (cytosol)
   Genes: BPP43_RS03080

2. cellobiose glucohydrolase, EC 3.2.1.21
   H2O + CELB -> 2 beta-D-Glucose  (cytosol)
   Genes: BPP43_RS06600

3. beta-D-Glucose 1-phosphate 1,6-phosphomutase, EC 5.4.2.6
   beta-D-Glucose 1-phosphate <-> beta-D-Glucose 6-phosphate  (cytosol)
   Genes: BPP43_RS00875

4. Sucrose 6-phosphate fructohydrolase, EC 3.2.1.26
   H2O + 6-Phosphosucrose <-> D-glucose-6-phosphate + D-Fructose  (cytosol)
   Genes: BPP43_RS09665

5. CTP:alpha-D-glucose-1-phosphate cytidylyltransferase, EC 2.7.7.33
   CTP + Glucose-1-phosphate <-> PPi + CDP-glucose  (cytosol)
   Genes: BPP43_RS07890

6. Maltose-6'-phosphate 6-phosphoglucohydrolase, EC 3.2.1.122
   H2O + maltose-6-phosphate -> D-Glucose + D-glucose-6-phosphate  (cytosol)
   Genes: BPP43_RS01680

7. cellobiose glucohydrolase, EC 3.2.1.21, 3.2.1.74
   H2O + CELB -> 2 D-Glucose  (cytosol)
   Genes: BPP43_RS06600

8. UDPglucose:D-fructose-6-phosphate 2-alpha-D-glucosyltransferase, EC 2.4.1.14
   UDP + 6-Phosphosucrose -> UDP-glucose + D-fructose-6-phosphate  (cytosol)